A KEGG organism pathway
Organism: Bacillus amyloliquefaciens LFB112 (Prokaryotes > Bacteria > Bacilli > Bacillus)
Derived from the reference map by orthology, which does not show that the pathway is active here.

[Reactions]
* Catechol => 2-Hydroxymuconate semialdehyde. Catechol + Oxygen <=> 2-Hydroxymuconate semialdehyde (R00816, EC 1.13.11.2). Catalysed by catechol 2,3-dioxygenase: U722_04200.
* 2-Hydroxymuconate <=> gamma-Oxalocrotonate (R03966, EC 5.3.2.6). Catalysed by 4-oxalocrotonate tautomerase: U722_18550.
* 4-Methylcatechol => 2-Hydroxy-5-methyl-cis,cis-muconic semialdehyde. 4-Methylcatechol + Oxygen <=> 2-Hydroxy-5-methyl-cis,cis-muconic semialdehyde (R05295, EC 1.13.11.2). Catalysed by catechol 2,3-dioxygenase: U722_04200.
* 2-Hydroxy-5-methyl-cis,cis-muconate <=> 2-Oxo-5-methyl-cis-muconate (R05389, EC 5.3.2.6). Catalysed by 4-oxalocrotonate tautomerase: U722_18550.
* 2-Carboxy-2,5-dihydro-5-oxofuran-2-acetate => 2-Oxo-2,3-dihydrofuran-5-acetate. 2-Carboxy-2,5-dihydro-5-oxofuran-2-acetate <=> 2-Oxo-2,3-dihydrofuran-5-acetate + CO2 (R03470, EC 4.1.1.44). Catalysed by 4-carboxymuconolactone decarboxylase: U722_16525, U722_20085.
* 2,3-Dihydroxytoluene => 2-Hydroxy-6-keto-2,4-heptadienoate. 2,3-Dihydroxytoluene + Oxygen <=> 2-Hydroxy-6-keto-2,4-heptadienoate (R04089, EC 1.13.11.2). Catalysed by catechol 2,3-dioxygenase: U722_04200.
* Phenol => 4-Hydroxybenzoate. 4-Hydroxybenzoate <=> Phenol + CO2 (R01238, EC 4.1.1.61). Catalysed by vanillate/4-hydroxybenzoate decarboxylase subunit C: U722_01935; flavin prenyltransferase: U722_01930; vanillate/4-hydroxybenzoate decarboxylase subunit D: U722_01940.
* 4-Hydroxyphenylacetate => 3,4-Dihydroxyphenylacetate. 4-Hydroxyphenylacetate + Oxygen + NADH + H+ <=> 3,4-Dihydroxyphenylacetate + NAD+ + H2O (R02698, EC 1.14.14.9). Catalysed by 4-hydroxyphenylacetate 3-monooxygenase: U722_01355.
* 3-Vinylcatechol => 2-Hydroxy-6-oxoocta-2,4,7-trienoate. 3-Vinylcatechol + Oxygen <=> 2-Hydroxy-6-oxoocta-2,4,7-trienoate (R05404, EC 1.13.11.2). Catalysed by catechol 2,3-dioxygenase: U722_04200.
* 1-Hydroxymethylnaphthalene => 1-Naphthaldehyde. 1-Hydroxymethylnaphthalene + NAD+ <=> 1-Naphthaldehyde + NADH + H+ (R06917, EC 1.1.1.1). Catalysed by S-(hydroxymethyl)glutathione dehydrogenase / alcohol dehydrogenase: U722_01820, U722_02915; alcohol dehydrogenase, propanol-preferring: adhP (U722_09225).
* (2-Naphthyl)methanol => 2-Naphthaldehyde. (2-Naphthyl)methanol + NAD+ <=> 2-Naphthaldehyde + NADH + H+ (R06927, EC 1.1.1.1). Catalysed by S-(hydroxymethyl)glutathione dehydrogenase / alcohol dehydrogenase: U722_01820, U722_02915; alcohol dehydrogenase, propanol-preferring: adhP.

The pathway described above: Degradation of aromatic compounds - Bacillus amyloliquefaciens LFB112
KEGG pathway bamf01220
Class: Pathway map
